CoA synthesis in Escherichia coli D9
Subsystem of AGORA2 Escherichia coli D9, a genome-scale metabolic model of Escherichia coli D9, version 2.01. It holds 11 reactions and 10 genes.

1. 3-methyl-2-oxobutanoate hydroxymethyltransferase, EC 2.1.2.11
   3-methyl-2-oxobutanoate + H2O + 5,10-Methylenetetrahydrofolate -> 2-Dehydropantoate + 5,6,7,8-Tetrahydrofolate  (cytosol)
   Genes: SSJG_RS08275

2. 2 dehydropantoate 2 reductase, EC 1.1.1.169
   2-Dehydropantoate + H+ + NADPH <-> NADP+ + (R)-Pantoate  (cytosol)
   Genes: SSJG_RS01150 or SSJG_RS06460

3. pantothenate synthase, EC 6.3.2.1
   beta-alanine + ATP + (R)-Pantoate -> AMP + H+ + (R)-Pantothenate + Diphosphate  (cytosol)
   Genes: SSJG_RS08270

4. Pantothenate Kinase, EC 2.7.1.33
   ATP + (R)-Pantothenate -> D-4-Phosphopantothenate + ADP + H+  (cytosol)
   Genes: SSJG_RS00105

5. Phosphopantothenate-Cysteine Ligase, EC 6.3.2.-, 6.3.2.5
   D-4-Phosphopantothenate + ATP + L-cysteine -> N-((R)-4-Phosphopantothenoyl)-L-cysteine + AMP + H+ + Diphosphate  (cytosol)
   Genes: SSJG_RS01770

6. Phosphopantothenoylcysteine Decarboxylase, EC 4.1.1.36
   N-((R)-4-Phosphopantothenoyl)-L-cysteine + H+ -> CO2 + Pantetheine 4-phosphate  (cytosol)
   Genes: SSJG_RS01770 and SSJG_RS01770

7. Phosphopantetheine Adenylyltransferase (Ec 2.7.7.3)
   ATP + H+ + Pantetheine 4-phosphate -> Dephospho-CoA + Diphosphate  (cytosol)
   Genes: SSJG_RS01745

8. Dephospho Coenzyme A Kinase, EC 2.7.1.24
   ATP + Dephospho-CoA -> ADP + CoA + H+  (cytosol)
   Genes: SSJG_RS08130

9. (R)-4-Phosphopantothenate:L-Cysteine Ligase Ec:6.3.2.5
   D-4-Phosphopantothenate + CTP + L-cysteine -> N-((R)-4-Phosphopantothenoyl)-L-cysteine + CMP + H+ + Diphosphate  (cytosol)
   Genes: SSJG_RS01770

10. acyl-carrier protein synthase, EC 2.7.8.7
   apoprotein + CoA -> acyl carrier protein + H+ + adenosine 3,5-bismonophosphate(4-)  (cytosol)
   Genes: SSJG_RS21490

11. [acyl-carrier-protein] phosphodiesterase, EC 3.1.4.14
   acyl carrier protein + H2O -> apoprotein + H+ + Pantetheine 4-phosphate  (cytosol)
   Genes: SSJG_RS06565

Genes: SSJG_RS21490, SSJG_RS06565, SSJG_RS08130, SSJG_RS01150, SSJG_RS06460, SSJG_RS08275, SSJG_RS08270, SSJG_RS00105, SSJG_RS01770, SSJG_RS01745